One subsystem of ModelinRefCondition_f6p_c (bgoli/cbmpy-dev), a genome-scale metabolic model of an organism or community that the file does not name: 6 reactions.
The model file names no subsystems; reactions are grouped by the subsystem or pathway that their identifiers have in BiGG, VMH, KEGG or MetaCyc, so a group may be only a fragment of its pathway.

1. alanine racemase, EC 5.1.1.1
   L-Alanine <-> D-Alanine  (cytosol)

2. aspartate-semialdehyde dehydrogenase, irreversible
   H+ + NADPH + 4-Phospho-L-aspartate -> NADP+ + Phosphate + L-Aspartate 4-semialdehyde  (cytosol)

3. L-asparaginase, EC 3.5.1.1, 3.5.1.38, 3.5.5.4
   H2O + L-Asparagine -> L-Aspartate + Ammonium  (cytosol)

4. aspartate transaminase, EC 2.6.1.1
   2-Oxoglutarate + L-Aspartate <-> L-Glutamate + Oxaloacetate  (cytosol)

5. L-aspartate oxidase, EC 1.4.3.16, 1.4.3.2
   L-Aspartate + H2O + O2 -> Ammonium + Oxaloacetate + Hydrogen peroxide  (cytosol)

6. asparagine synthase (glutamine-hydrolysing), EC 6.3.5.4
   ATP + H2O + L-Glutamine + L-Aspartate -> H+ + Diphosphate + L-Glutamate + AMP + L-Asparagine  (cytosol)

Subsystem: Alanine and Aspartate Metabolism